TBE6-bin-05 (celawson87/reverseEcology): Glycerophospholipid metabolism
Organism: an organism or community that the file does not name
6 reactions and 4 genes.
The model file names no subsystems; reactions are grouped by the subsystem or pathway that their identifiers have in BiGG, VMH, KEGG or MetaCyc, so a group may be only a fragment of its pathway.

- H2O + Glycerophosphocholine → H+ + Glycerol-3-phosphate + Choline in the cytosol. sn-Glycero-3-phosphocholine glycerophosphohydrolase (EC 3.1.4.2, 3.1.4.46), encoded by TBE6-bin-05_CDS_2974.
- NADP + Glycerol-3-phosphate ⇌ NADPH + H+ + Glycerone-phosphate in the cytosol. sn-Glycerol-3-phosphate:NADP+ 2-oxidoreductase (EC 1.1.1.94), encoded by TBE6-bin-05_CDS_2984 or TBE6-bin-05_CDS_2984.
- NAD + Glycerol-3-phosphate ⇌ NADH + H+ + Glycerone-phosphate in the cytosol. sn-Glycerol-3-phosphate:NAD+ 2-oxidoreductase (EC 1.1.1.8, 1.1.1.94), encoded by TBE6-bin-05_CDS_2984 or TBE6-bin-05_CDS_2984.
- FAD + H+ + Glycerol-3-phosphate ⇌ Glycerone-phosphate + FADH2 in the cytosol. sn-Glycerol-3-phosphate:(acceptor) 2-oxidoreductase (EC 1.1.5.3, 1.1.99.5), encoded by TBE6-bin-05_CDS_1986.
- H2O + Glycerophosphoethanolamine → H+ + Glycerol-3-phosphate + Aminoethanol in the cytosol. sn-Glycero-3-phosphoethanolamine glycerophosphohydrolase (EC 3.1.4.2, 3.1.4.46), encoded by TBE6-bin-05_CDS_2974.
- Aminoethanol → NH3 + Acetaldehyde in the cytosol. ethanolamine ammonia lyase acetaldehyde forming (EC 4.3.1.7), encoded by TBE6-bin-05_CDS_1711.